One subsystem of AGORA2 Salmonella enterica subsp enterica serovar Enteritidis str 576709, a genome-scale metabolic model of Salmonella enterica subsp enterica serovar Enteritidis str 576709, version 2.01: 20 reactions and 33 genes.

reaction | equation | compartment | EC | gene rule | PMID
3-deoxy-D-arabino-heptulosonate 7-phosphate synthetase | D-Erythrose 4-phosphate + Water + Phosphoenolpyruvate -> 2-Dehydro-3-deoxy-D-arabino-heptonate 7-phosphate + hydrogenphosphate | cytosol | 4.1.2.15 | (SEEE6709_RS33190 or SEEE6709_RS34765 or SEEE6709_RS43040) and unknown genes | -
3-dehydroquinate synthase | 2-Dehydro-3-deoxy-D-arabino-heptonate 7-phosphate -> 3-Dehydroquinate + hydrogenphosphate | cytosol | 4.2.3.4 | WP_000439826.1 or SEEE6709_RS25460 | -
3-dehydroquinate dehydratase, irreversible | 3-Dehydroquinate -> 3-Dehydroshikimate + Water | cytosol | 4.2.1.10 | SEEE6709_RS34715 | -
shikimate dehydrogenase | 3-Dehydroshikimate + proton + Nicotinamide adenine dinucleotide phosphate - reduced <-> Nicotinamide adenine dinucleotide phosphate + Shikimate | cytosol | 1.1.1.25 | SEEE6709_RS42725 or SEEE6709_RS34710 or WP_000166716.1 or SEEE6709_RS24430 or WP_000451194.1 or WP_000383488.1 | -
shikimate:NAD+ 3-oxidoreductase | Nicotinamide adenine dinucleotide + Shikimate <-> 3-Dehydroshikimate + proton + Nicotinamide adenine dinucleotide - reduced | cytosol | - | WP_000383488.1 | -
shikimate kinase | ATP + Shikimate -> ADP + proton + Shikimate 5-phosphate | cytosol | 2.7.1.71 | 887063.3.1637_3.peg or 887063.3.252_1.peg | -
3-phosphoshikimate 1-carboxyvinyltransferase | Phosphoenolpyruvate + Shikimate 5-phosphate <-> 5-O-(1-Carboxyvinyl)-3-phosphoshikimate + hydrogenphosphate | cytosol | 2.5.1.19 | 887063.3.1939_6.peg | -
chorismate synthase | 5-O-(1-Carboxyvinyl)-3-phosphoshikimate -> chorismate + hydrogenphosphate | cytosol | 4.2.3.5 | 887063.3.1998.peg | -
chorismate mutase | chorismate -> Prephenate | cytosol | 5.4.99.5 | 887063.3.4030_10_13.peg or 887063.3.4032_10_23.peg | -
L-arogenate aminotransferase | L-Arogenate + 2-Oxoglutarate <-> L-glutamate + Prephenate | cytosol | - | WP_000581213.1 or SEEE6709_RS45725 | -
Phenylalanine Transaminase | 2-Oxoglutarate + L-phenylalanine <-> L-glutamate + keto-phenylpyruvate | cytosol | 2.6.1.1, 2.6.1.42, 2.6.1.5, 2.6.1.57, 2.6.1.58, 2.6.1.9 | 887063.3.1032_16.peg or 887063.3.1782_21.peg or 887063.3.2584_20.peg or 887063.3.3388_21.peg or 887063.3.3433_21.peg or 887063.3.4139_21.peg or 887063.3.515_21.peg | -
L-arogenate:2-oxoglutarate aminotransferase | L-Arogenate + Oxaloacetate <-> L-aspartate + Prephenate | cytosol | 2.6.1.57 | 887063.3.1032_16.peg or 887063.3.1782_21.peg or 887063.3.2584_20.peg or 887063.3.3388_21.peg or 887063.3.3433_21.peg or 887063.3.4139_21.peg or 887063.3.515_21.peg | -
prephenate dehydratase | proton + Prephenate -> Carbon dioxide + Water + keto-phenylpyruvate | cytosol | 4.2.1.51 | 887063.3.4030_10_13.peg | -
L-quinate:NADP+ 3-oxidoreductase | Nicotinamide adenine dinucleotide phosphate + Quinate <-> 3-Dehydroquinate + proton + Nicotinamide adenine dinucleotide phosphate - reduced | cytosol | - | WP_000383488.1 | -
Quinate:NAD+ 5-oxidoreductase | Nicotinamide adenine dinucleotide + Quinate <-> 3-Dehydroquinate + proton + Nicotinamide adenine dinucleotide - reduced | cytosol | - | WP_000383488.1 | -
2-hydroxy-6-ketonona-2,4-dienedioic acid hydrolase | Water + 2-Hydroxy-6-oxonona-2,4-diene-1,9-dioate -> proton + 2-Oxopent-4-enoate + Succinate | cytosol | 3.7.1.- | SEEE6709_RS36165 | -
2-hydroxy-6-ketononotrienedioate hydrolase | Water + 2-hydroxy-6-ketononatrienedioate -> Fumarate + proton + 2-Oxopent-4-enoate | cytosol | 3.7.1.14 | SEEE6709_RS36165 | -
L-Phenylalanine Carboxy-Lyase | proton + L-phenylalanine -> Carbon dioxide + 2-phenylethanamine | cytosol | 4.1.1.28, 4.1.1.53 | WP_001005548.1 or SEEE6709_RS32485 | -
Phenethylamine Oxidase | Water + O2 + 2-phenylethanamine -> Hydrogen peroxide + Ammonium + phenylacetaldehyde | cytosol | 1.4.3.21, 1.4.3.4, 1.4.3.6 | WP_001094307.1 | -
L-Phenylalanine ammonia-lyase | L-phenylalanine <-> trans-Cinnamate + Ammonium | cytosol | - | SEEE6709_RS27330 or WP_001095241.1 | -

Genes: 887063.3.4030_10_13.peg, 887063.3.4032_10_23.peg, 887063.3.1998.peg, SEEE6709_RS33190, SEEE6709_RS34765, SEEE6709_RS43040, WP_000439826.1, SEEE6709_RS25460, SEEE6709_RS34715, SEEE6709_RS36165, WP_000581213.1, SEEE6709_RS45725, 887063.3.1032_16.peg, 887063.3.1782_21.peg, 887063.3.2584_20.peg, 887063.3.3388_21.peg, 887063.3.3433_21.peg, 887063.3.4139_21.peg, 887063.3.515_21.peg, WP_001094307.1, WP_001005548.1, SEEE6709_RS32485, 887063.3.1939_6.peg, SEEE6709_RS27330, WP_001095241.1, WP_000383488.1, SEEE6709_RS42725, SEEE6709_RS34710, WP_000166716.1, SEEE6709_RS24430, WP_000451194.1, 887063.3.1637_3.peg, 887063.3.252_1.peg

Subsystem: Phenylalanine metabolism